# Steroid degradation - Aeromonas sp. ASNIH5
KEGG pathway aes00984
Organism: Aeromonas sp. ASNIH5 (Prokaryotes > Bacteria > other Gammaproteobacteria > Aeromonas)
Projected from a reference pathway through KEGG orthologs, so not all of it need apply to this organism.
Only part of this genome's gene assignments is listed here.
Class: Metabolism > Xenobiotics biodegradation and metabolism

Reactions
- 3-[(3aS,4S,5R,7aS)-5-Hydroxy-7a-methyl-1-oxooctahydro-1H-inden-4-yl]-3-oxopropanoyl-CoA => Acetyl-CoA + (3aS,4S,5R,7aS)-5-Hydroxy-7a-methyl-1-oxooctahydro-1H-indene-4-carboxyl-CoA. 3-[(3aS,4S,5R,7aS)-5-Hydroxy-7a-methyl-1-oxooctahydro-1H-inden-4-yl]-3-oxopropanoyl-CoA + CoA <=> (3aS,4S,5R,7aS)-5-Hydroxy-7a-methyl-1-oxooctahydro-1H-indene-4-carboxyl-CoA + Acetyl-CoA (R13479, EC 2.3.1.16). Catalysed by acetyl-CoA acyltransferase: C2U30_15000.
- 9-Carboxy-6-methyl-3,7-dioxononanoyl-CoA => Acetyl-CoA + 7-Carboxy-4-methyl-5-oxoheptanoyl-CoA. 9-Carboxy-6-methyl-3,7-dioxononanoyl-CoA + CoA <=> 7-Carboxy-4-methyl-5-oxoheptanoyl-CoA + Acetyl-CoA (R13483, EC 2.3.1.16). Catalysed by acetyl-CoA acyltransferase: C2U30_15000.
- 3,24-Dioxocholest-4-en-26-oyl-CoA => Propanoyl-CoA + 3-Oxochol-4-en-24-oyl-CoA. 3,24-Dioxocholest-4-en-26-oyl-CoA + CoA <=> 3-Oxochol-4-en-24-oyl-CoA + Propanoyl-CoA (R13467, EC 2.3.1.16). Catalysed by acetyl-CoA acyltransferase: C2U30_15000.
- 3,22-Dioxochol-4-en-24-oyl-CoA => Acetyl-CoA + 3-Oxopregnene-20-carboxyl-CoA. 3,22-Dioxochol-4-en-24-oyl-CoA + CoA <=> 3-Oxopregnene-20-carboxyl-CoA + Acetyl-CoA (R13471, EC 2.3.1.16). Catalysed by acetyl-CoA acyltransferase: C2U30_15000.
